ethylene glycol biosynthesis (engineered) in an organism or community that the file does not name
Subsystem of Bl_obeum_A2162 (cumbof/muODE), a genome-scale metabolic model of an organism or community that the file does not name. It holds 5 reactions and 1 gene.

1. Ethanol:NADP+ oxidoreductase, EC 1.1.1.2
   NADP + Ethanol <=> H+ + NADPH + Acetaldehyde  (cytosol)
   Genes: NZ_DS483515_1_2

2. Glycerol:NADP+ oxidoreductase, EC 1.1.1.21
   NADP + Glycerol <=> H+ + NADPH + D-Glyceraldehyde  (cytosol)
   Genes: NZ_DS483515_1_2

3. (R)-Mevalonate:NADP+ oxidoreductase, EC 1.1.1.2
   NADPH + Mevaldate => NADP + Mevalonic acid  (cytosol)
   Genes: NZ_DS483515_1_2

4. indole-3-ethanol:NADP+ oxidoreductase, EC 1.1.1.2
   NADP + Tryptophol <=> H+ + NADPH + Indoleacetaldehyde  (cytosol)
   Genes: NZ_DS483515_1_2

5. 6-Hydroxyhexanoate:NADP+ oxidoreductase, EC 1.1.1.2
   NADP + 6-Hydroxyhexanoate <=> H+ + NADPH + 6-Oxohexanoate  (cytosol)
   Genes: NZ_DS483515_1_2